Pathway: Carotenoid biosynthesis - Streptomyces sp. JH002
KEGG pathway strj00906
Organism: Streptomyces sp. JH002 (Prokaryotes > Bacteria > Actinomycetota > Streptomyces)
Projected from a reference pathway through KEGG orthologs, so not all of it need apply to this organism.
Class: Metabolism > Metabolism of terpenoids and polyketides

[Reactions]
- Geranylgeranyl diphosphate => Prephytoene diphosphate. 2 Geranylgeranyl diphosphate <=> Diphosphate + Prephytoene diphosphate (R02065, EC 2.5.1.32). Catalysed by 15-cis-phytoene synthase: hpnD (H7827_02410).
- Prephytoene diphosphate => 15-cis-Phytoene. Prephytoene diphosphate <=> Diphosphate + 15-cis-Phytoene (R04218, EC 2.5.1.32). Catalysed by 15-cis-phytoene synthase: hpnD.
- Prephytoene diphosphate => 15-cis-Phytoene. Prephytoene diphosphate <=> all-trans-Phytoene + Diphosphate (R07270, EC 2.5.1.32). Catalysed by 15-cis-phytoene synthase: hpnD.
